# De Novo Triacylglycerol Biosynthesis TG(22:1(13Z)/16:1(9Z)/18:2(9Z,12Z)) (SMP0023513, PW024388)

Organism: Homo sapiens
Category: Metabolic

## Summary
A triglyceride (TG, triacylglycerol, TAG, or triacylglyceride) is an ester derived from glycerol and three fatty acids. Triglycerides are the main constituents of body fat in humans and other animals, as well as vegetable fat. They are also present in the blood to enable the bidirectional transference of adipose fat and blood glucose from the liver, and are a major component of human skin oils. (Wikipedia) De novo biosynthesis of triglycerides is also known as the phosphatidic acid pathway, and it is mainly associated with the liver and adipose tissue. All membrane-localized enzymes are coloured dark green in the image. First, dihydroxyacetone phosphate (or glycerone phosphate) from glycolysis is used by the cytosolic enzyme glycerol-3-phosphate dehydrogenase [NAD(+)] to synthesize sn-glycerol 3-phosphate. Second, the mitochondrial outer membrane enzyme glycerol-3-phosphate acyltransferase esterifies an acyl-group to the sn-1 position of sn-glycerol 3-phosphate to form 1-acyl-sn-glycerol 3-phosphate (lysophosphatidic acid or LPA). The next three steps are localized to the endoplasmic reticulum membrane. The enzyme 1-acyl-sn-glycerol-3-phosphate acyltransferase converts LPA into phosphatidic acid (1,2-diacyl-sn-glycerol 3-phosphate) by esterifying an acyl-group to the sn-2 position of the glycerol backbone. Next, magnesium-dependent phosphatidate phosphatase catalyzes the conversion of phosphatidic acid into diacylglycerol. Last, the enzyme diacylglycerol O-acyltransferase synthesizes triacylglycerol from diacylglycerol and a fatty acyl-CoA.

## Steps
1. NADH + Dihydroxyacetone phosphate + Hydrogen Ion => NAD + Glycerol 3-phosphate; catalyst: Glycerol-3-phosphate dehydrogenase [NAD(+)], cytoplasmic (GPD1)
2. Glycerol 3-phosphate + Erucoyl-CoA => Coenzyme A + LPA(22:1(13Z)/0:0); catalyst: Glycerol-3-phosphate acyltransferase 1, mitochondrial (GPAM)
3. LPA(22:1(13Z)/0:0) + Palmitoleyl-CoA => Coenzyme A + PA(22:1(13Z)/16:1(9Z)); catalyst: 1-acyl-sn-glycerol-3-phosphate acyltransferase alpha (AGPAT1)
4. Water + PA(22:1(13Z)/16:1(9Z)) => DG(22:1(13Z)/16:1(9Z)/0:0) + Phosphate; catalyst: Phosphatidate phosphatase LPIN1 (LPIN1)
5. Linoleoyl-CoA + DG(22:1(13Z)/16:1(9Z)/0:0) => Coenzyme A + TG(22:1(13Z)/16:1(9Z)/18:2(9Z,12Z)); catalyst: Diacylglycerol O-acyltransferase 1 (DGAT1)

## Linked pathways
Glycolysis via Dihydroxyacetone phosphate

## Proteins
Glycerol-3-phosphate acyltransferase 1, mitochondrial (GPAM, Q9HCL2); Glycerol-3-phosphate dehydrogenase [NAD(+)], cytoplasmic (GPD1, P21695); 1-acyl-sn-glycerol-3-phosphate acyltransferase alpha (AGPAT1, Q99943); Diacylglycerol O-acyltransferase 1 (DGAT1, O75907); Phosphatidate phosphatase LPIN1 (LPIN1, Q14693)

## Metabolites
Coenzyme A; DG(22:1(13Z)/16:1(9Z)/0:0); Dihydroxyacetone phosphate; Erucoyl-CoA; Glycerol 3-phosphate; Hydrogen Ion; LPA(22:1(13Z)/0:0); Linoleoyl-CoA; NAD; NADH; PA(22:1(13Z)/16:1(9Z)); Palmitoleyl-CoA; Phosphate; TG(22:1(13Z)/16:1(9Z)/18:2(9Z,12Z)); Water

## References
PMID 18238778, PMID 21873652, PMID 16214399, PMID 8944226, PMID 24549054, PMID 7772607, PMID 14702039, PMID 17974005